One subsystem of AGORA 1.03 Bifidobacterium adolescentis ATCC 15703, a genome-scale metabolic model of Bifidobacterium adolescentis ATCC 15703: 20 reactions and 2 genes.

reaction | equation | compartment | EC | gene rule | PMID
Chorismate pyruvate lyase | chorismate -> 4-hydroxybenzoate + pyruvate | cytosol | 4.1.3.40 | - | -
Hydroxybenzoate octaprenyltransferase | 4-hydroxybenzoate + all-trans-Octaprenyl diphosphate -> 3-Octaprenyl-4-hydroxybenzoate + Diphosphate | cytosol | 2.5.1.39 | - | -
Octaprenyl-hydroxybenzoate decarboxylase | 3-Octaprenyl-4-hydroxybenzoate + H+ -> 2-Octaprenylphenol + CO2 | cytosol | 4.1.1.98 | - | -
R04987 | 2-Octaprenylphenol + H+ + NADPH + O2 -> 2-Octaprenyl-6-hydroxyphenol + H2O + NADP+ | cytosol | - | 367928.17.peg.131 | -
2-octaprenyl-6-hydroxyphenol methylase | 2-Octaprenyl-6-hydroxyphenol + S-Adenosyl-L-methionine -> 2-Octaprenyl-6-methoxyphenol + S-Adenosyl-L-homocysteine + H+ | cytosol | 2.1.1.222 | - | -
2-octaprenyl-6-methoxyphenol hydroxylase (anaerobic) | 2-Octaprenyl-6-methoxyphenol + 2 ATP + 3 H2O + NAD+ -> 2-Octaprenyl-6-methoxy-1,4-benzoquinol + 2 ADP + 3 H+ + NADH + 2 phosphate | cytosol | - | - | -
2-Octaprenyl-6-methoxy-benzoquinol methylase | 2-Octaprenyl-6-methoxy-1,4-benzoquinol + S-Adenosyl-L-methionine -> 2-Octaprenyl-3-methyl-6-methoxy- 1,4-benzoquinol + S-Adenosyl-L-homocysteine + H+ | cytosol | 2.1.1.201 | - | -
2-Octaprenyl-3-methyl-6-methoxy-1,4-benzoquinol hydroxylase (anaerobic) | 2-Octaprenyl-3-methyl-6-methoxy- 1,4-benzoquinol + 2 ATP + 3 H2O + NAD+ -> 2-Octaprenyl-3-methyl-5-hydroxy-6-methoxy-1,4-benzoquinol + 2 ADP + 3 H+ + NADH + 2 phosphate | cytosol | - | - | -
3-Dimethylubiquinonol 3-methyltransferase | 2-Octaprenyl-3-methyl-5-hydroxy-6-methoxy-1,4-benzoquinol + S-Adenosyl-L-methionine -> S-Adenosyl-L-homocysteine + H+ + Ubiquinol-8 | cytosol | 2.1.1.64 | - | -
S-adenosylmethione:2-demthylmenaquinone methyltransferase (menaquinone 7), reversed | S-Adenosyl-L-homocysteine + H+ + Menaquinone 7 -> 2-Demethylmenaquinone 7 + S-Adenosyl-L-methionine | cytosol | - | - | -
1,4-dihydroxy-2-naphthoate polyprenyltransferase | 2-Demethylmenaquinone 7 + CO2 + NADH + Diphosphate -> 1,4-Dihydroxy-2-naphthoate + all-trans-Heptaprenyl diphosphate + NAD+ | cytosol | - | - | -
1,4-dihydroxy-2-naphthoate octaprenyltransferase (EC 2.5.1.74) | 1,4-Dihydroxy-2-naphthoate + Phytyl diphosphate <-> CO2 + Demethylphylloquinone + H+ + Diphosphate | cytosol | - | 367928.17.peg.405 | -
1,4-dihydroxy-2-naphthoate octaprenyltransferase | 1,4-Dihydroxy-2-naphthoate + H+ + all-trans-Octaprenyl diphosphate -> 2-Demethylmenaquinol 8 + CO2 + Diphosphate | cytosol | 2.5.1.74 | 367928.17.peg.405 | -
S-adenosylmethione:2-demthylmenaquinone methyltransferase (menaquinone 8) | 2-Demethylmenaquinone 8 + S-Adenosyl-L-methionine <-> S-Adenosyl-L-homocysteine + H+ + Menaquinone 8 | cytosol | - | - | -
2-Octaprenylphenol hydroxylase (anaerobic) | 2-Octaprenylphenol + 2 ATP + 3 H2O + NAD+ -> 2-Octaprenyl-6-hydroxyphenol + 2 ADP + 3 H+ + NADH + 2 phosphate | cytosol | - | - | -
2 succinyl 6 hydroxy 2 4 cyclohexadiene 1 carboxylate synthase | 2-Oxoglutarate + H+ + Isochorismate <-> 2-Succinyl-6-hydroxy-2,4-cyclohexadiene-1-carboxylate + CO2 + pyruvate | cytosol | - | - | -
O-succinylbenzoate-CoA synthase | 2-Succinyl-6-hydroxy-2,4-cyclohexadiene-1-carboxylate -> H2O + o-Succinylbenzoate | cytosol | 4.2.1.113 | - | -
o-succinylbenzoate-CoA ligase | ATP + CoA + o-Succinylbenzoate -> AMP + Diphosphate + O-Succinylbenzoyl-CoA | cytosol | 6.2.1.26 | - | -
naphthoate synthase | O-Succinylbenzoyl-CoA -> CoA + 1,4-Dihydroxy-2-naphthoate | cytosol | 4.1.3.36 | - | -
isochorismate synthase | chorismate <-> Isochorismate | cytosol | 5.4.4.2 | - | -

Subsystem: Ubiquinone and other terpenoid-quinone biosynthesis